Cardiolipin Biosynthesis CL(i-13:0/i-17:0/i-15:0/i-17:0) (SMP0058679, PW059604)

Organism: Homo sapiens
Category: Disease

Description
Cardiolipin (CL) is an important component of the inner mitochondrial membrane where it constitutes about 20% of the total lipid composition. It is essential for the optimal function of numerous enzymes that are involved in mitochondrial energy metabolism. (Wikipedia) Cardiolipin biosynthesis occurs mainly in the mitochondria, but there also exists an alternative synthesis route for CDP-diacylglycerol that takes place in the endoplasmic reticulum. This second route may supplement this pathway. All membrane-localized enzymes are coloured dark green in the image. First, dihydroxyacetone phosphate (or glycerone phosphate) from glycolysis is used by the cytosolic enzyme glycerol-3-phosphate dehydrogenase [NAD(+)] to synthesize sn-glycerol 3-phosphate. Second, the mitochondrial outer membrane enzyme glycerol-3-phosphate acyltransferase esterifies an acyl-group to the sn-1 position of sn-glycerol 3-phosphate to form 1-acyl-sn-glycerol 3-phosphate (lysophosphatidic acid or LPA). Third, the enzyme 1-acyl-sn-glycerol-3-phosphate acyltransferase converts LPA into phosphatidic acid (PA or 1,2-diacyl-sn-glycerol 3-phosphate) by esterifying an acyl-group to the sn-2 position of the glycerol backbone. PA is then transferred to the inner mitochondrial membrane to continue cardiolipin synthesis. Fourth, magnesium-dependent phosphatidate cytidylyltransferase catalyzes the conversion of PA into CDP-diacylglycerol. Fifth, CDP-diacylglycerol--glycerol-3-phosphate 3-phosphatidyltransferase synthesizes phosphatidylglycerophosphate (PGP). Sixth, phosphatidylglycerophosphatase and protein-tyrosine phosphatase dephosphorylates PGP to form phosphatidylglycerol (PG). Last, cardiolipin synthase catalyzes the synthesis of cardiolipin by transferring a phosphatidyl group from a second CDP-diacylglycerol to PG. It requires a divalent metal cation cofactor. Newly synthesized cardiolipins undergo remodeling, a process carried out by the enzyme tafazzin. A mutated tafazzin gene disrupts this post-synthetic remodeling and causes Barth syndrome (BTHS), an X-linked human disease (PMID: 16973164). BTHS patients seem to lack acyl specificity and consequently, many potential cardiolipin species can exist (PMID: 16226238).

Proteins
Phosphatidate cytidylyltransferase 2 (CDS2, O95674); Cardiolipin synthase (CRLS1, Q9UJA2); CDP-diacylglycerol--glycerol-3-phosphate 3-phosphatidyltransferase, mitochondrial (PGS1, Q32NB8); Glycerol-3-phosphate acyltransferase 1, mitochondrial (GPAM, Q9HCL2); Glycerol-3-phosphate dehydrogenase [NAD(+)], cytoplasmic (GPD1, P21695); Phosphatidylglycerophosphatase and protein-tyrosine phosphatase 1 (PTPMT1, Q8WUK0); 1-acyl-sn-glycerol-3-phosphate acyltransferase epsilon (AGPAT5, Q9NUQ2)

Metabolites
CDP-DG(i-13:0/i-17:0); CDP-DG(i-15:0/i-17:0); CL(i-13:0/i-17:0/i-15:0/i-17:0); Coenzyme A; Cytidine monophosphate; Cytidine triphosphate; Dihydroxyacetone phosphate; Glycerol 3-phosphate; Hydrogen Ion; Isoheptadecanoyl-CoA; Isotridecanoyl-CoA; LPA(i-13:0/0:0); NAD; NADH; PA(i-13:0/i-17:0); PG(i-13:0/i-17:0); PGP(i-13:0/i-17:0); Phosphate; Pyrophosphate; Water

Steps
1. NADH + Dihydroxyacetone phosphate + Hydrogen Ion => NAD + Glycerol 3-phosphate; enzyme: Glycerol-3-phosphate dehydrogenase [NAD(+)], cytoplasmic (GPD1)
2. Isotridecanoyl-CoA + Glycerol 3-phosphate => Coenzyme A + LPA(i-13:0/0:0); enzyme: Glycerol-3-phosphate acyltransferase 1, mitochondrial (GPAM)
3. LPA(i-13:0/0:0) + Isoheptadecanoyl-CoA => Coenzyme A + PA(i-13:0/i-17:0); enzyme: 1-acyl-sn-glycerol-3-phosphate acyltransferase epsilon (AGPAT5)
4. Cytidine triphosphate + PA(i-13:0/i-17:0) => CDP-DG(i-13:0/i-17:0) + Pyrophosphate; enzyme: Phosphatidate cytidylyltransferase 2 (CDS2); EC 2.7.7.41
5. CDP-DG(i-13:0/i-17:0) + Glycerol 3-phosphate => Cytidine monophosphate + PGP(i-13:0/i-17:0); enzyme: CDP-diacylglycerol--glycerol-3-phosphate 3-phosphatidyltransferase, mitochondrial (PGS1); EC 2.7.8.5
6. Water + PGP(i-13:0/i-17:0) => PG(i-13:0/i-17:0) + Phosphate; enzyme: Phosphatidylglycerophosphatase and protein-tyrosine phosphatase 1 (PTPMT1)
7. CDP-DG(i-15:0/i-17:0) + PG(i-13:0/i-17:0) => Cytidine monophosphate + CL(i-13:0/i-17:0/i-15:0/i-17:0); enzyme: Cardiolipin synthase (CRLS1)

Linked pathways
Glycolysis via Dihydroxyacetone phosphate

References
PMID 16678169, PMID 21173190, PMID 22409430, PMID 18238778, PMID 16460752, PMID 24549054, PMID 7772607, PMID 14702039, PMID 17974005